Pyruvate metabolism in an organism or community that the file does not name
Subsystem of iBif452 (SophiaSantos/DesignOptimizationMicrobialCommunities), a genome-scale metabolic model of an organism or community that the file does not name. It holds 5 reactions.
The model file names no subsystems; reactions are grouped by the subsystem or pathway that their identifiers have in BiGG, VMH, KEGG or MetaCyc, so a group may be only a fragment of its pathway.

1. Acetate kinase, EC 2.7.2.1, 2.7.2.15
   Acetate + ATP <=> ADP_C10H15N5O10P2 + Acetyl phosphate  (cytosol)

2. Phosphotransacetylase, EC 2.3.1.8
   Phosphate_H3O4P + Acetyl-CoA_C23H38N7O17P3S <=> Coenzyme A_C21H36N7O16P3S + Acetyl phosphate  (cytosol)

3. Acetaldehyde dehydrogenase (acetylating), EC 1.2.1.10
   Acetaldehyde + NAD+_C21H27N7O14P2 + Coenzyme A_C21H36N7O16P3S <=> H+ + NADH + Acetyl-CoA_C23H38N7O17P3S  (cytosol)

4. Pyruvate formate lyase, EC 2.3.1.54
   Pyruvate + Coenzyme A_C21H36N7O16P3S => Formate + Acetyl-CoA_C23H38N7O17P3S  (cytosol)

5. Alcohol dehydrogenase (ethanol), EC 1.1.1.1, 1.1.1.71
   NAD+_C21H27N7O14P2 + Ethanol_C2H6O <=> Acetaldehyde + H+ + NADH  (cytosol)